Results_151012_ethanol_0.25_iMM904_NADcorrected_1127_FTHFLm_YPEtoh_g_m_n_c (tlawrence3/Tasmanian-Devil): Reactions with no subsystem
Organism: Saccharomyces cerevisiae S288C
18 reactions and 23 genes.

- Ethanol → Acetaldehyde in the cytosol. R_ALCD2if, encoded by ADH2.
- P1 P4 Bis 5 adenosyl tetraphosphate ⇌ 2 AMP in the cytosol. R_AP4AHr, encoded by HNT2.
- CMP ⇌ UMP in the cytosol. R_DCMPDA, encoded by DCD1.
- 1.1348 1 3 beta D Glucan [cytosol] + 0.4588 L_Alanine [cytosol] + 1.3076 AMP [cytosol] + 0.1607 L_Arginine [cytosol] + 0.1017 L_Asparagine [cytosol] + 0.2975 L_Aspartate [cytosol] + 1e-06 cAMP [cytosol] + 1e-06 Chitin monomer [cytosol] + 0.0471 CMP [cytosol] + 1e-06 Coenzyme_A [cytosol] + 0.0066 L_Cysteine [cytosol] + 0.0036 dTMP [cytosol] + 0.0007 Ergosterol [cytosol] + 1e-06 FAD [cytosol] + 0.1054 L_Glutamine [cytosol] + 0.3018 L_Glutamate [cytosol] + 0.2904 Glycine [cytosol] + 0.5185 Glycogen [cytosol] + 0.0484 GMP [cytosol] + 1e-06 Reduced_glutathione [cytosol] + 0.0663 L_Histidine [cytosol] + 0.1927 L_Isoleucine [cytosol] + 0.2964 L_Leucine [cytosol] + 0.2862 L_Lysine [cytosol] + 0.8079 Mannan [cytosol] + 0.0507 L_Methionine [cytosol] + 1e-06 NAD+ [cytosol] + 0.1339 L_Phenylalanine [cytosol] + 1e-06 Protoheme [mitochondrion] + 0.1647 L_Proline [cytosol] + 1e-06 Ubiquinone_6 [mitochondrion] + 0.00099 Riboflavin [cytosol] + 0.1854 L_Serine [cytosol] + 1e-06 5 6 7 8 Tetrahydrofolate [cytosol] + 1e-06 Thiamin_triphosphate [cytosol] + 0.1914 L_Threonine [cytosol] + 0.0234 Trehalose [cytosol] + 0.0284 L_Tryptophan [cytosol] + 0.102 L_Tyrosine [cytosol] + 0.0599 UMP [cytosol] + 0.2646 L_Valine [cytosol] + 0.0015 zymosterol [cytosol] →. R_biomass_published, no gene assigned.
- CMP → UMP in the cytosol. R_DCTPD, encoded by DCD1.
- 7 8 Dihydrofolate → 5 6 7 8 Tetrahydrofolate in the cytosol. R_DHFRi, encoded by DFR1.
- L Glutamate 5 semialdehyde ⇌ 1 Pyrroline 5 carboxylate in the cytosol. R_G5SADr, no gene assigned.
- 2_Oxoglutarate → L_Glutamate in the cytosol. R_GLUDyi, encoded by GDH1 or GDH3.
- Oxidized_glutathione → 2 Reduced_glutathione in the cytosol. R_GTHO, encoded by (GLR1 and GRX2) or (GLR1 and GRX1) or (GLR1 and GRX3) or (GLR1 and GRX4).
- L Aspartate 4 semialdehyde → L_Homoserine in the cytosol. R_HSDyi, encoded by HOM6.
- AMP + Nicotinate D ribonucleotide → Deamino_NAD in the cytosol. R_NNAT, encoded by NMA1 or NMA2.
- Carbamoyl_phosphate + Ornithine → L_Citrulline in the cytosol. R_OCBTi, encoded by ARG3.
- Dihydrolipoamide → Lipoamide in the mitochondrion. R_PDHcm, encoded by KGD1 and KGD2 and LPD1.
- 1 5 Phosphoribosyl 5 5 phosphoribosylamino methylideneaminoimidazole 4 carboxamide → 5 5 phospho 1 deoxyribulos 1 ylamino methylideneamino 1 5 phosphoribosyl imidazole 4 carboxamide in the cytosol. R_PRMICIi, encoded by HIS6.
- Phosphoenolpyruvate + Shikimate 5 phosphate → 5 O 1 Carboxyvinyl 3 phosphoshikimate in the cytosol. R_PSCVTi, encoded by ARO1.
- 3_Dehydroshikimate → Shikimate in the cytosol. R_SHK3D, encoded by ARO1.
- Reduced_thioredoxin ⇌ Oxidized_thioredoxin in the peroxisome. Hydrogen peroxide reductase  thioredoxin   peroxisomal (EC 1.11.1.15, 1.11.1.16), encoded by (AHP1 and TRX1) or (AHP1 and TRX2).
- Thiamin_monophosphate ⇌ Thiamine_diphosphate in the cytosol. R_TMPKr, no gene assigned.

Genes: ADH2, HNT2, DCD1, DFR1, GDH1, GDH3, GLR1, GRX2, GRX1, GRX3, GRX4, HOM6, NMA1, NMA2, ARG3, KGD1, KGD2, LPD1, HIS6, ARO1, AHP1, TRX1, TRX2